Pentose phosphate pathway in Streptococcus thermophilus CNRZ1066
Subsystem of AGORA2 Streptococcus thermophilus CNRZ1066, a genome-scale metabolic model of Streptococcus thermophilus CNRZ1066, version 2.01. It holds 11 reactions and 16 genes.

reaction | equation | compartment | EC | gene rule | PMID
EDD: 6-phosphogluconate dehydratase | 6-Phospho-D-gluconate -> 2-Dehydro-3-deoxy-D-gluconate 6-phosphate + H2O | cytosol | 4.2.1.12 | 299768.6.1859_2.peg | -
HMR_9800: ATP:Sedoheptulose 1-Phosphotransferase | Sedoheptulose + ATP <-> Sedoheptulose 1-phosphate + ADP + H+ | cytosol | 2.7.1.3 | STR_RS04050 | -
PPM: Phosphopentomutase | alpha-D-Ribose 1-phosphate <-> alpha-D-Ribose 5-phosphate | cytosol | 5.4.2.-, 5.4.2.2, 5.4.2.7 | STR_RS05295 or WP_011227254.1 | -
PRPPS: Phosphoribosylpyrophosphate Synthetase | ATP + alpha-D-Ribose 5-phosphate <-> AMP + H+ + 5-Phospho-alpha-D-ribose 1-diphosphate | cytosol | 2.7.6.1 | STR_RS06850 or WP_002948994.1 or STR_RS00210 | -
RPI: Ribose-5-Phosphate Isomerase | alpha-D-Ribose 5-phosphate <-> D-ribulose 5-phosphate(2-) | cytosol | 5.3.1.6 | STR_RS05300 or WP_011227255.1 | -
RPE: Ribulose 5-Phosphate 3-Epimerase | D-ribulose 5-phosphate(2-) <-> D-xylulose 5-phosphate(2-) | cytosol | 5.1.3.1 | (rpe or STR_RS08410) or (H0506_RS05710 or STR_RS05880) | -
TKT1: Transketolase | alpha-D-Ribose 5-phosphate + D-xylulose 5-phosphate(2-) <-> Glyceraldehyde 3-phosphate + Sedoheptulose 7-phosphate | cytosol | 2.2.1.1 | 299768.6.311_42.peg | -
TKT2: Transketolase | D-Erythrose 4-phosphate + D-xylulose 5-phosphate(2-) <-> D-Fructose 6-phosphate + Glyceraldehyde 3-phosphate | cytosol | 2.2.1.1 | 299768.6.311_42.peg | -
PFK_3: ATPSedoheptulose 7-phosphate 1-phosphotransferase | ATP + Sedoheptulose 7-phosphate -> ADP + H+ + Sedoheptulose 1,7-bisphosphate | cytosol | 2.7.1.11 | STR_RS05655 | -
FBA3: Sedoheptulose 1,7-bisphosphate D-glyceraldehyde-3-phosphate-lyase | Sedoheptulose 1,7-bisphosphate <-> Dihydroxyacetone phosphate + D-Erythrose 4-phosphate | cytosol | 4.1.2.13 | STR_RS08910 | -
r0570: 2-Deoxy-D-Ribose 1-Phosphate 1, 5-Phosphomutase Ec:5.4.2.7 | 2-Deoxy-D-ribose 1-phosphate <-> 2-deoxy-D-ribose 5-phosphate(2-) | cytosol | 5.4.2.7 | WP_011227254.1 or STR_RS05295 | -